AGORA2 Lactobacillus gasseri K7: Respiration
Organism: Lactobacillus gasseri K7
11 reactions and 15 genes.
Reactions are grouped by the subsystem they have in other AGORA2 strains.

- ADP [cytoplasm] + 4 H+ [extracellular] + phosphate [cytoplasm] => ATP [cytoplasm] + H2O [cytoplasm] + 3 H+ [cytoplasm]. ATP synthase (four protons for one ATP) (EC 3.6.3.14), encoded by LK7_RS08000 and (LpgJCM5343_RS06190 or LK7_RS07990) and LK7_RS08005 and unknown gene and LK7_RS08010 and unknown genes and LK7_RS07995 and unknown gene.
- 2 H+ [cytoplasm] + 0.5 O2 [cytoplasm] + Ubiquinol-8 [cytoplasm] => H2O [cytoplasm] + 2 H+ [extracellular] + Ubiquinone-8 [cytoplasm]. cytochrome oxidase bd (ubiquinol-8: 2 protons) (EC 1.10.3.14), encoded by 1334627.3.1557_17.peg or 1334627.3.1558_19.peg.
- 2 Fe2+ + H+ + NAD+ <=> 2 Fe3+ + NADH in the cytoplasm. Fe2 NAD oxidoreductase, encoded by LK7_RS03400 or LK7_RS05730.
- H+ + NADH + Riboflavin => NAD+ + Reduced riboflavin in the cytoplasm. flavin reductase (NAD) (EC 1.5.1.36, 1.5.1.41), encoded by LK7_RS04360.
- Reduced ferredoxin + NADP+ <=> Oxidized ferredoxin + H+ + NADPH in the cytoplasm. ferredoxin oxidoreductase (EC 1.18.1.2), encoded by WP_020807928.1.
- Hydrogen [cytoplasm] + 2 H+ [cytoplasm] + Ubiquinone-8 [cytoplasm] => 2 H+ [extracellular] + Ubiquinol-8 [cytoplasm]. hydrogenase (ubiquinone-8: 2 protons) (EC 1.12.99.6), encoded by unknown genes and LK7_RS00185 and unknown genes.
- H+ + NADH + Ubiquinone-8 => NAD+ + Ubiquinol-8 in the cytoplasm. NADH dehydrogenase (ubiquinone-8 ) (EC 1.6.5.3), encoded by LK7_RS05215.
- 2-Demethylmenaquinone 8 + H+ + NADH => 2-Demethylmenaquinol 8 + NAD+ in the cytoplasm. NADH dehydrogenase (demethylmenaquinone-8 & 0 protons) (EC 1.6.5.3), encoded by LK7_RS05215.
- Glycerol 3-phosphate + Chinone <=> Dihydroxyacetone phosphate + Hydroquinone in the cytoplasm. sn-glycerol 3-phosphate:quinone oxidoreductase, encoded by WP_020806697.1.
- 2 H+ [cytoplasm] + Menaquinol 8 [cytoplasm] + 0.5 O2 [cytoplasm] => H2O [cytoplasm] + 2 H+ [extracellular] + Menaquinone 8 [cytoplasm]. cytochrome oxidase bd (menaquinol-8: 2 protons) (EC 1.10.3.12), encoded by 1334627.3.1557_17.peg or 1334627.3.1558_19.peg.
- H+ + Menaquinone 8 + NADH => Menaquinol 8 + NAD+ in the cytoplasm. NADH dehydrogenase (menaquinone-8 & 0 protons) (EC 1.6.5.3), encoded by LK7_RS05215.

Genes: LK7_RS08000, LpgJCM5343_RS06190, LK7_RS07990, LK7_RS08005, LK7_RS08010, LK7_RS07995, 1334627.3.1557_17.peg, 1334627.3.1558_19.peg, LK7_RS03400, LK7_RS05730, LK7_RS04360, WP_020807928.1, LK7_RS00185, LK7_RS05215, WP_020806697.1